Peptide metabolism in Salmonella enterica subsp enterica serovar Agona str 70 E 05
Subsystem of AGORA2 Salmonella enterica subsp enterica serovar Agona str 70 E 05, a genome-scale metabolic model of Salmonella enterica subsp enterica serovar Agona str 70 E 05, version 2.01. It holds 18 reactions and 9 genes.

1. Hydrolysis of L-alanyl-L-aspartate, EC 3.4.11.23
   L-alanyl-L-aspartate + H2O <=> L-alanine + L-aspartate  (cytosol)
   Genes: (WP_001018214.1 or SA70_RS21400) or SA70_RS21640 or SA70_RS13900 or SA70_RS19950 or SA70_RS19025 or (WP_000133541.1 or SA70_RS09295) or (SA70_RS21145 or SA70_RS19025)

2. Hydrolysis of L-alanyl-L-glutamine, EC 3.4.11.23
   L-alanyl-L-glutamine + H2O <=> L-alanine + L-glutamine  (cytosol)
   Genes: (WP_001018214.1 or SA70_RS21400) or SA70_RS21640 or SA70_RS13900 or SA70_RS19950 or SA70_RS19025 or (SA70_RS09295 or WP_000133541.1) or (SA70_RS21145 or SA70_RS19025)

3. Hydrolysis of L-alanyl-L-glutamate, EC 3.4.11.23
   L-alanyl-L-glutamate + H2O <=> L-alanine + L-glutamate  (cytosol)
   Genes: (WP_001018214.1 or SA70_RS21400) or SA70_RS21640 or SA70_RS13900 or SA70_RS19950 or SA70_RS19025 or (WP_000133541.1 or SA70_RS09295) or (SA70_RS21145 or SA70_RS19025)

4. Hydrolysis of L-alanylglycine, EC 3.4.11.23
   L-alanylglycine + H2O <=> L-alanine + Glycine  (cytosol)
   Genes: (WP_001018214.1 or SA70_RS21400) or SA70_RS21640 or SA70_RS13900 or SA70_RS19950 or SA70_RS19025 or (WP_000133541.1 or SA70_RS09295) or (SA70_RS21145 or SA70_RS19025)

5. Hydrolysis of L-alanyl-L-histidine, EC 3.4.11.23
   L-alanyl-L-histidine + H2O <=> L-alanine + L-histidine  (cytosol)
   Genes: (WP_001018214.1 or SA70_RS21400) or SA70_RS21640 or SA70_RS13900 or SA70_RS19950 or SA70_RS19025 or (SA70_RS09295 or WP_000133541.1) or (SA70_RS19025 or SA70_RS21145)

6. Hydrolysis of L-alanyl-L-leucine, EC 3.4.11.23
   L-alanyl-L-leucine + H2O <=> L-alanine + L-leucine  (cytosol)
   Genes: (SA70_RS21400 or WP_001018214.1) or SA70_RS21640 or SA70_RS13900 or SA70_RS19950 or SA70_RS19025 or (WP_000133541.1 or SA70_RS09295) or (SA70_RS21145 or SA70_RS19025)

7. Hydrolysis of L-alanyl-L-threonine, EC 3.4.11.23
   L-alanyl-L-threonine + H2O <=> L-alanine + L-threonine  (cytosol)
   Genes: (WP_001018214.1 or SA70_RS21400) or SA70_RS21640 or SA70_RS13900 or SA70_RS19950 or SA70_RS19025 or (WP_000133541.1 or SA70_RS09295) or (SA70_RS19025 or SA70_RS21145)

8. Hydrolysis of L-methionyl-L-alanine, EC 3.4.11.23
   H2O + L-methionyl-L-alanine <=> L-alanine + L-methionine  (cytosol)
   Genes: (WP_001018214.1 or SA70_RS21400) or SA70_RS21640 or SA70_RS13900 or SA70_RS19950 or SA70_RS19025 or (SA70_RS09295 or WP_000133541.1) or (SA70_RS21145 or SA70_RS19025)

9. Hydrolysis of Glycyl-L-methionine, EC 3.4.11.23
   Glycyl-L-methionine + H2O <=> Glycine + L-methionine  (cytosol)
   Genes: (WP_001018214.1 or SA70_RS21400) or SA70_RS21640 or SA70_RS13900 or SA70_RS19950 or SA70_RS19025 or (WP_000133541.1 or SA70_RS09295) or (SA70_RS21145 or SA70_RS19025)

10. Hydrolysis of Glycyl-L-asparagine, EC 3.4.11.23
   Glycyl-L-asparagine + H2O <=> L-asparagine + Glycine  (cytosol)
   Genes: (SA70_RS21400 or WP_001018214.1) or SA70_RS21640 or SA70_RS13900 or SA70_RS19950 or SA70_RS19025 or (WP_000133541.1 or SA70_RS09295) or (SA70_RS21145 or SA70_RS19025)

11. Hydrolysis of Glycyl-L-aspartate, EC 3.4.11.23
   Glycyl-L-aspartate + H2O <=> L-aspartate + Glycine  (cytosol)
   Genes: (WP_001018214.1 or SA70_RS21400) or SA70_RS21640 or SA70_RS13900 or SA70_RS19950 or SA70_RS19025 or (SA70_RS09295 or WP_000133541.1) or (SA70_RS19025 or SA70_RS21145)

12. Hydrolysis of Glycyl-L-glutamine, EC 3.4.11.23
   Glycyl-L-glutamine + H2O <=> L-glutamine + Glycine  (cytosol)
   Genes: (WP_001018214.1 or SA70_RS21400) or SA70_RS21640 or SA70_RS13900 or SA70_RS19950 or SA70_RS19025 or (SA70_RS09295 or WP_000133541.1) or (SA70_RS19025 or SA70_RS21145)

13. Hydrolysis of Glycyl-L-glutamate, EC 3.4.11.23
   Glycyl-L-glutamate + H2O <=> L-glutamate + Glycine  (cytosol)
   Genes: (WP_001018214.1 or SA70_RS21400) or SA70_RS21640 or SA70_RS13900 or SA70_RS19950 or SA70_RS19025 or (SA70_RS09295 or WP_000133541.1) or (SA70_RS19025 or SA70_RS21145)

14. Hydrolysis of Glycylleucine, EC 3.4.11.2
   Glycylleucine + H2O <=> Glycine + L-leucine  (cytosol)
   Genes: (WP_001018214.1 or SA70_RS21400) or SA70_RS21640 or SA70_RS13900 or SA70_RS19950 or SA70_RS19025 or (SA70_RS09295 or WP_000133541.1) or (SA70_RS21145 or SA70_RS19025)

15. Hydrolysis of Glycylphenylalanine, EC 3.4.11.2
   Glycylphenylalanine + H2O <=> Glycine + L-phenylalanine  (cytosol)
   Genes: (SA70_RS21400 or WP_001018214.1) or SA70_RS21640 or SA70_RS13900 or SA70_RS19950 or SA70_RS19025 or (WP_000133541.1 or SA70_RS09295) or (SA70_RS19025 or SA70_RS21145)

16. Hydrolysis of Prolylglycine, EC 3.4.13.18
   Glycylproline + H2O <=> Glycine + L-proline  (cytosol)
   Genes: (WP_001018214.1 or SA70_RS21400) or SA70_RS21640 or SA70_RS13900 or SA70_RS19950 or SA70_RS19025 or (WP_000133541.1 or SA70_RS09295) or (SA70_RS19025 or SA70_RS21145)

17. Hydrolysis of Glycyl-L-tyrosine, EC 3.4.11.23
   Glycyl-L-tyrosine + H2O <=> Glycine + L-tyrosine  (cytosol)
   Genes: (SA70_RS21400 or WP_001018214.1) or SA70_RS21640 or SA70_RS13900 or SA70_RS19950 or SA70_RS19025 or (SA70_RS09295 or WP_000133541.1) or (SA70_RS19025 or SA70_RS21145)

18. Gly-Cys aminopeptidase
   Gly-Cys + H2O => L-cysteine + Glycine  (cytosol)
   Genes: (SA70_RS21400 or WP_001018214.1) or SA70_RS21640 or SA70_RS13900 or SA70_RS19950 or SA70_RS19025 or (WP_000133541.1 or SA70_RS09295) or (SA70_RS21145 or SA70_RS19025)